One subsystem of Path2Models BMID000000140466, a genome-scale metabolic model of Macaca mulatta: 8 reactions and 12 genes.
The model assigns no subsystems; reactions are grouped by the KEGG pathway of their KEGG reaction, so a group may be only a fragment of its pathway. Arrows are two-way because the pipeline did not curate directions.

reaction | equation | compartment | EC | gene rule | PMID
MNXR59973_i | UDP + MNXM9291 ⇌ UDP-N-acetyl-alpha-D-galactosamine + MNXM9256 | intracellular | 2.4.1.175 | CHSY3 or CHSY1 or CSGALNACT2 or CHPF or CSGALNACT1 | -
MNXR59972_i | UDP + MNXM9256 ⇌ UDP-alpha-D-glucuronate(3-) + MNXM9285 | intracellular | 2.4.1.226 | CHSY3 or CHPF2 or CHSY1 or CHPF | -
MNXR59970_i | UDP + MNXM9285 ⇌ UDP-N-acetyl-alpha-D-galactosamine + 3-beta-D-Glucuronosyl-3-beta-D-galactosyl-4-beta-D-galactosyl-O-beta-D-xylosylprotein | intracellular | 2.4.1.174 | CSGALNACT2 or CSGALNACT1 | -
UDPglucuronate:3-beta-D-galactosyl-4-beta-D-galactosyl-O-beta-D-xylosylprotein D-glucuronosyltransferase | UDP + 3-beta-D-Glucuronosyl-3-beta-D-galactosyl-4-beta-D-galactosyl-O-beta-D-xylosylprotein ⇌ 3-beta-D-Galactosyl-4-beta-D-galactosyl-O-beta-D-xylosylprotein + UDP-alpha-D-glucuronate(3-) | intracellular | 2.4.1.135 | B3GAT3 | -
MNXR59969_i | UDP + 3-beta-D-Galactosyl-4-beta-D-galactosyl-O-beta-D-xylosylprotein ⇌ UDP-alpha-D-galactose + MNXM9277 | intracellular | 2.4.1.134 | B3GALT6 | -
MNXR59968_i | UDP + MNXM9277 ⇌ UDP-alpha-D-galactose + D-Xylosylprotein | intracellular | 2.4.1.133 | B4GALT7 | -
MNXR59967_i | H(+) + UDP + D-Xylosylprotein ⇌ UDP-alpha-D-xylose + Protein serine | intracellular | 2.4.2.26 | XYLT2 or XYLT1 | -
Chondroitin-D-glucuronate 5-epimerase | Chondroitin ⇌ Dermatan | intracellular | 5.1.3.19 | DSE | -

Subsystem: Glycosaminoglycan biosynthesis - chondroitin sulfate / dermatan sulfate